Eicosanoid metabolism in Homo sapiens
Subsystem of blankName (saracardoso/Metabolic_Models), a genome-scale metabolic model of Homo sapiens. It holds 30 reactions and 32 genes.

1. MAR08545, EC 1.13.11.-
   arachidonate + O2 => 12(R)-HPETE  (cytosol)
   Genes: ALOX12B

2. MAR08546
   (13E)-11alpha-hydroxy-9,15-dioxoprost-13-enoate + H+ + NADPH <=> NADP+ + prostaglandin E1  (cytosol)
   Genes: DHRS4 or CBR1 or CBR3

3. MAR08547
   H2O + leukotriene C4 => glycine + leukotriene F4  (cytosol) Closed in the default model.

4. MAR08552
   H2O + LTD4 <=> glycine + leukotriene E4  (cytosol)

5. MAR08549
   H2O + leukotriene F4 <=> glutamate + leukotriene E4  (cytosol)

6. MAR08550, EC 4.4.1.20
   GSH + leukotriene A4 => leukotriene C4  (endoplasmic reticulum)
   Genes: LTC4S Closed in the default model.

7. MAR08548, EC 2.3.2.2
   H2O + leukotriene C4 => glutamate + LTD4  (endoplasmic reticulum)
   Genes: GGT5 or GGT1 or GGTLC2 or GGT7 or GGT2P or GGTLC1 or GGT6 Closed in the default model.

8. MAR08554, EC 1.14.14.1
   arachidonate + H+ + NADPH + O2 => 12-hydroxy-arachidonate + H2O + NADP+  (endoplasmic reticulum)
   Genes: CYP2F1

9. MAR08555, EC 1.14.14.1
   arachidonate + H+ + NADPH + O2 => 18-hydroxy-arachidonate + H2O + NADP+  (endoplasmic reticulum)
   Genes: CYP4F8

10. MAR08556, EC 1.14.14.1
   arachidonate + H+ + NADPH + O2 => 10-HETE + H2O + NADP+  (endoplasmic reticulum)
   Genes: CYP4F12

11. MAR08557, EC 1.14.99.1
   arachidonate + H+ + NADPH + 2 O2 => H2O + NADP+ + prostaglandin H2  (cytosol)
   Genes: PTGS2 or PTGS1 Closed in the default model.

12. MAR08558, EC 1.14.99.1
   arachidonate + H+ + NADPH + 2 O2 => H2O + NADP+ + prostaglandin H2  (endoplasmic reticulum)
   Genes: PTGS2 or PTGS1 Closed in the default model.

13. MAR08559, EC 5.3.99.2
   prostaglandin D2 <=> prostaglandin H2  (endoplasmic reticulum)
   Genes: PTGDS or HPGDS

14. MAR08560, EC 5.3.99.3
   prostaglandin E2 => prostaglandin H2  (endoplasmic reticulum)
   Genes: PTGES3 or PTGES2 or PTGES Closed in the default model.

15. MAR08561
   20-OH-LTB4 + O2 => 20-COOH-LTB4 + H+ + H2O  (endoplasmic reticulum) Closed in the default model.

16. Cytochrome P450 Leukotriene B4
   20-OH-LTB4 + NADPH + 1.5 O2 => 20-COOH-LTB4 + 2 H2O + NADP+  (endoplasmic reticulum)
   Evidence: PMID 11160764, 2172735, 3001504 Closed in the default model.

17. RE2078M
   prostaglandin E2 => H2O + prostaglandin A2  (mitochondria)
   Evidence: PMID 10200320, 234423 Closed in the default model.

18. Long-Chain-Fatty-Acid- Coenzyme A Ligase, EC 6.2.1.3
   6,7-dihydro-5-oxo-12-epi-LTB4 + ATP + CoA <=> 5-oxo-12(R)-hydroxy-eicosa-(8E,10E,14Z)-trienoyl-CoA + AMP + PPi  (mitochondria)
   Genes: ACSL4 or ACSL3 or ACSL1 or ACSL6 or ACSL5
   Evidence: PMID 9784915

19. Long-Chain-Fatty-Acid- Coenzyme A Ligase, EC 6.2.1.3
   6,7-dihydro-5-oxo-12-epi-LTB4 + ATP + CoA <=> 5-oxo-12(R)-hydroxy-eicosa-(8E,10E,14Z)-trienoyl-CoA + AMP + PPi  (endoplasmic reticulum)
   Genes: ACSL4 or ACSL3 or SLC27A2 or ACSL1 or ACSL6 or ACSL5
   Evidence: PMID 9784915

20. Long-Chain-Fatty-Acid- Coenzyme A Ligase, EC 6.2.1.3
   6,7-dihydro-5-oxo-12-epi-LTB4 + ATP + CoA <=> 5-oxo-12(R)-hydroxy-eicosa-(8E,10E,14Z)-trienoyl-CoA + AMP + PPi  (peroxisome)
   Genes: ACSL4 or ACSL3 or SLC27A2 or ACSL1 or ACSL6 or ACSL5
   Evidence: PMID 9784915

21. RE3421R
   prostaglandin J2 => delta-12-prostaglandin J2  (endoplasmic reticulum)
   Evidence: PMID 11786541, 8521498 Closed in the default model.

22. Leukotriene-B4 20-Monooxygenase, EC 1.14.13.30
   10,11-dihydro-12-epi-LTB4 + H+ + NADPH + O2 => 20-OH-10,11-dihydro-LTB4 + H2O + NADP+  (cytosol)
   Evidence: PMID 8244977, 9862787 Closed in the default model.

23. Leukotriene-B4 20-Monooxygenase, EC 1.14.13.30
   H+ + NADPH + O2 + 10,11-dihydro-12-epi-LTB4 => 20-OH-10,11-dihydro-LTB4 + H2O + NADP+  (endoplasmic reticulum)
   Genes: CYP4F22 or CYP4F2 or CYP4F3
   Evidence: PMID 8244977, 9862787

24. Long-Chain-Fatty-Acid- Coenzyme A Ligase, EC 6.2.1.3
   10,11-dihydro-12-epi-LTB4 + ATP + CoA <=> 10,11-dihydro-LTB4-CoA + AMP + PPi  (mitochondria)
   Genes: ACSL4 or ACSL3 or ACSL1 or ACSL6 or ACSL5
   Evidence: PMID 9784915

25. Long-Chain-Fatty-Acid- Coenzyme A Ligase, EC 6.2.1.3
   ATP + CoA + 10,11-dihydro-12-epi-LTB4 <=> 10,11-dihydro-LTB4-CoA + AMP + PPi  (endoplasmic reticulum)
   Genes: ACSL4 or ACSL3 or SLC27A2 or ACSL1 or ACSL6 or ACSL5
   Evidence: PMID 9784915

26. Long-Chain-Fatty-Acid- Coenzyme A Ligase, EC 6.2.1.3
   10,11-dihydro-12-epi-LTB4 + ATP + CoA <=> 10,11-dihydro-LTB4-CoA + AMP + PPi  (peroxisome)
   Genes: ACSL4 or ACSL3 or SLC27A2 or ACSL1 or ACSL6 or ACSL5
   Evidence: PMID 9784915

27. RE3452C
   3 arachidonate + 5 H+ + 5 O2- => 3 12-peroxy-(5Z,8Z,10E,14Z)-eicosatetraenoate + 4 H2O  (cytosol)
   Evidence: PMID 2123555

28. RE3490C, EC 3.1.2.2
   15(S)-HPETE => 15(S)-HEPE + H2O  (cytosol)
   Evidence: PMID 11034610 Closed in the default model.

29. Formation of 15-Keto-Prostaglandin F2A, EC 1.1.1.141, 1.1.1.196
   NAD+ + prostaglandin F2alpha <=> H+ + NADH + 15-Keto-Prostaglandin F2A  (cytosol)
   Genes: HPGD
   Evidence: PMID 21962087

30. Formation of Thromboxane B2
   H2O + thromboxane A2 <=> thromboxane B2  (cytosol)
   Evidence: PMID 21962087